Riboflavin metabolism in Haemophilus influenzae PittGG
Subsystem of 374931.10 (emmamglass/PATHGENN), a genome-scale metabolic model of Haemophilus influenzae PittGG. It holds 10 reactions and 10 genes.
The model file names no subsystems; reactions are grouped by the subsystem or pathway that their identifiers have in BiGG, VMH, KEGG or MetaCyc, so a group may be only a fragment of its pathway.
The model names genes by KEGG entries, such as hiq:CGSHiGG_08285. These are probably homologs, not this organism's own genes.

1. 5-Amino-6-(5-Phosphoribitylamino)Uracil:Nadp+ 1'-Oxidoreductase, EC 1.1.1.193
   5-Amino-6--5-phosphoribitylaminouracil + NADP <-> NADPH + H+ + 5-Amino-6--5-phosphoribosylaminouracil  (cytosol)
   Genes: hiq:CGSHiGG_08285

2. 5-amino-6-(5-phosphoribitylamino)uracil phosphatase, EC 3.1.3.-, 3.1.3.104
   H2O + 5-Amino-6--5-phosphoribitylaminouracil -> 4--1-D-Ribitylamino-5-aminouracil + Phosphate  (cytosol)
   Genes: tab:CIG75_05160 or fpd:CTM68_09610

3. 5-amino-6-(D-ribitylamino)uracil butanedionetransferase, EC 2.5.1.78
   4--1-D-Ribitylamino-5-aminouracil + 3-4-dihydroxy-2-butanone4-phosphate -> 2 H2O + Phosphate + H+ + 6-7-Dimethyl-8--1-D-ribityllumazine  (cytosol)
   Genes: hit:NTHI1616

4. 6,7-Dimethyl-8-(1-D-ribityl)lumazine:6,7-dimethyl-8-(1-D-ribityl), EC 2.5.1.9
   2 6-7-Dimethyl-8--1-D-ribityllumazine + H+ -> Riboflavin + 4--1-D-Ribitylamino-5-aminouracil  (cytosol)
   Genes: hiq:CGSHiGG_10055

5. ATP:riboflavin 5'-phosphotransferase, EC 2.7.1.26
   ATP + Riboflavin <-> ADP + FMN  (cytosol)
   Genes: hiq:CGSHiGG_08390 or sbr:SY1_23010

6. Fmn Hydrolase, EC 3.1.3.-, 3.1.3.102, 3.1.3.2
   FMN + H2O -> Riboflavin + Phosphate + H+  (cytosol)
   Genes: hip:CGSHiEE_00520

7. ATP:FMN adenylyltransferase, EC 2.7.7.2
   ATP + FMN -> PPi + FAD  (cytosol)
   Genes: hiq:CGSHiGG_08390 or sbr:SY1_23010

8. GTP 7,8-8,9-dihydrolase (diphosphate-forming), EC 3.5.4.25
   3 H2O + GTP -> PPi + Formate + 3 H+ + 2,5-Diamino-6-(5'-phosphoribosylamino)-4-pyrimidineone  (cytosol)
   Genes: hin:HI0212

9. 2,5-Diamino-6-hydroxy-4-(5-phosphoribosylamino)-pyrimidine 2-aminohydrolase, EC 3.5.4.26
   2,5-Diamino-6-(5'-phosphoribosylamino)-4-pyrimidineone + H2O + H+ -> 5-Amino-6--5-phosphoribosylaminouracil + NH3  (cytosol)
   Genes: hiq:CGSHiGG_08285

10. 3,4-Dihydroxy-2-butanone 4-phosphate synthase, EC 4.1.99.12
   D-Ribulose5-phosphate -> 3-4-dihydroxy-2-butanone4-phosphate + Formate + H+  (cytosol)
   Genes: hiq:CGSHiGG_07315